Thiamine metabolism in Staphylococcus aureus subsp aureus 103564
Subsystem of AGORA2 Staphylococcus aureus subsp aureus 103564, a genome-scale metabolic model of Staphylococcus aureus subsp aureus 103564, version 2.01. It holds 9 reactions and 9 genes.

reaction | equation | compartment | EC | gene rule | PMID
THII: tRNA uracil 4-sulfurtransferase | Adenylyl-[ThiS protein] + S-sulfanylcysteine-[IscS protein] + NADPH <=> AMP + HS-[IscS protein] + NADP+ + Thiocarboxy-[ThiS protein] | cytosol | - | 1137130.3.966_21.peg | -
THZPSN: thiazole phosphate synthesis | ATP + L-cysteine + 1-deoxy-D-xylulose 5-phosphate + L-tyrosine => 4-Hydroxy-benzyl alcohol + 4-Methyl-5-(2-phosphoethyl)-thiazole + L-alanine + AMP + CO2 + H2O + H+ + Diphosphate | cytosol | - | unknown genes and S103564_RS14075 and unknown genes | -
TMPPP: thiamine-phosphate diphosphorylase | 2-Methyl-4-amino-5-hydroxymethylpyrimidine diphosphate + 4-Methyl-5-(2-phosphoethyl)-thiazole + H+ => Diphosphate + Thiamin monophosphate | cytosol | 2.5.1.3 | S103564_RS04825 | -
TMPPP_1: Thiamine-phosphate diphosphorylase | 2-Methyl-4-amino-5-hydroxymethylpyrimidine diphosphate + 4-Methyl-5-[2-(phosphonooxy)ethyl]-1,3-thiazole-2-carboxylate + 2 H+ <=> CO2 + Diphosphate + Thiamin monophosphate | cytosol | - | 1137130.3.113_5.peg | -
TMDPK: Thiamin Pyrophosphokinase (Ec 2.7.6.2) | ATP + Thiamin => AMP + H+ + Thiamine diphosphate | cytosol | 2.7.6.2 | S103564_RS07995 | -
TMN: thiaminase | H2O + Thiamin => 4-Amino-5-hydroxymethyl-2-methylpyrimidine + 4-Methyl-5-(2-hydroxyethyl)-thiazole + H+ | cytosol | 3.5.99.2 | S103564_RS04840 | -
HMPK1: hydroxymethylpyrimidine kinase (ATP) | 4-Amino-5-hydroxymethyl-2-methylpyrimidine + ATP => 4-Amino-2-methyl-5-phosphomethylpyrimidine + ADP + H+ | cytosol | 2.7.1.49 | S103564_RS04835 | -
PMPK: phosphomethylpyrimidine kinase | 4-Amino-2-methyl-5-phosphomethylpyrimidine + ATP => 2-Methyl-4-amino-5-hydroxymethylpyrimidine diphosphate + ADP | cytosol | 2.7.4.7 | 1137130.3.115_18.peg | -
HETZK: hydroxyethylthiazole kinase | 4-Methyl-5-(2-hydroxyethyl)-thiazole + ATP => 4-Methyl-5-(2-phosphoethyl)-thiazole + ADP + H+ | cytosol | 2.7.1.50 | S103564_RS04830 | -